28132.5 (emmamglass/PATHGENN): Nitrogen metabolism
Organism: Prevotella melaninogenica
4 reactions and 9 genes.
The model file names no subsystems; reactions are grouped by the subsystem or pathway that their identifiers have in BiGG, VMH, KEGG or MetaCyc, so a group may be only a fragment of its pathway.
Identifiers like pmz:HMPREF0659_A5879 are KEGG genes, often of other species, which seem to stand in for this genome's matching genes.

1. ATP:carbamate phosphotransferase, EC 2.7.2.2
   Carbamate + ATP ⇌ ADP + Carbamoylphosphate  (cytosol)
   Genes: pmz:HMPREF0659_A5879 or pfus:ADJ77_02250 or haxi:HAALTHF_04080n

2. ammonia:ferricytochrome-c oxidoreductase, EC 1.7.2.2
   2 H2O + NH3 + 6 Cytochrome c3+ ⇌ Nitrite + 7 H+ + 6 Cytochrome c2+  (cytosol)
   Genes: adp:NCTC12871_01190 or pje:CRM71_04000 or pmz:HMPREF0659_A5772

3. reduced ferredoxin:dinitrogen oxidoreductase (ATP-hydrolysing), EC 1.18.6.1
   N2 + 16 H2O + 16 ATP + 8 Reducedferredoxin ⇌ 16 ADP + 16 Phosphate + 2 NH3 + 6 H+ + 8 Oxidizedferredoxin + H2  (cytosol)
   Genes: cki:Calkr_1798

4. Hydroxylamine Reductase (Nadh), EC 1.7.1.10, 1.7.99.1
   Hydroxylamine + NADH + 2 H+ → H2O + NAD + NH3  (cytosol)
   Genes: mew:MSWAN_2151 or pmz:HMPREF0659_A6866

Genes: pmz:HMPREF0659_A5879, pfus:ADJ77_02250, haxi:HAALTHF_04080n, adp:NCTC12871_01190, pje:CRM71_04000, pmz:HMPREF0659_A5772, cki:Calkr_1798, mew:MSWAN_2151, pmz:HMPREF0659_A6866